Pathway: Bacterial chemotaxis - Bradyrhizobium sp. CCGE-LA001
KEGG pathway brc02030
Organism: Bradyrhizobium sp. CCGE-LA001 (Prokaryotes > Bacteria > Alphaproteobacteria > Bradyrhizobium)
Derived from the reference map by orthology, which does not show that the pathway is active here.
Class: Cellular Processes > Cell motility

Chemotaxis is the process by which cells sense chemical gradients in their environment and then move towards more favorable conditions. In chemotaxis, events at the receptors control autophosphorylation of the CheA histidine kinase, and the phosphohistidine is the substrate for the response regulator CheY, which catalyzes the transfer of the phosphoryl group to a conserved aspartate. The resulting CheY-P can interact with the switch mechanism in the motor. This interaction causes a change in behavior, such as in direction or speed of rotation of flagella.

## Interactions and regulation (reference wiring, genes placed by orthology)
- BCCGELA001_02240 [cheA]/BCCGELA001_07625 [cheA]/BCCGELA001_28295 [cheA] activates BCCGELA001_02250 [cheY] group (BCCGELA001_02250 [cheY], BCCGELA001_06455 [cheY], BCCGELA001_07635 [cheY], BCCGELA001_28300 [cheY]) and BCCGELA001_07640 [cheB] group (BCCGELA001_07640 [cheB], BCCGELA001_22010 [cheB], BCCGELA001_28265 [cheB], BCCGELA001_21995 [cheBR]) by phosphorylation.
- BCCGELA001_07640 [cheB] group activates and inhibits BCCGELA001_02550 [mcp] group (BCCGELA001_02550 [mcp], BCCGELA001_02555 [mcp], BCCGELA001_03415 [mcp], BCCGELA001_04080 [mcp], BCCGELA001_07225 [mcp], BCCGELA001_13130 [mcp], BCCGELA001_13135 [mcp], BCCGELA001_13420 [mcp], BCCGELA001_17570 [mcp], BCCGELA001_18035 [mcp], BCCGELA001_22285 [mcp], BCCGELA001_22925 [mcp], BCCGELA001_27030 [mcp], BCCGELA001_27035 [mcp], BCCGELA001_27235 [mcp], BCCGELA001_28275 [mcp], BCCGELA001_31590 [mcp], BCCGELA001_32080 [mcp], BCCGELA001_32270 [mcp], BCCGELA001_32275 [mcp], BCCGELA001_32550 [mcp], BCCGELA001_33605 [mcp], BCCGELA001_35025 [mcp]) by demethylation.
- BCCGELA001_02550 [mcp] group activates the complex of BCCGELA001_02245 [cheW] group (BCCGELA001_02245 [cheW], BCCGELA001_07630 [cheW], BCCGELA001_28280 [cheW], BCCGELA001_28290 [cheW]) + BCCGELA001_02240 [cheA]/BCCGELA001_07625 [cheA]/BCCGELA001_28295 [cheA].
- BCCGELA001_02250 [cheY] group acts indirectly on the complex of BCCGELA001_08765 [fliN]/BCCGELA001_22065 [fliN]/BCCGELA001_31380 [fliN] + fliM/BCCGELA001_08755 [fliM] + BCCGELA001_08770 [fliG]/BCCGELA001_31370 [fliG].
- The complex of BCCGELA001_08765 [fliN]/BCCGELA001_22065 [fliN]/BCCGELA001_31380 [fliN] + fliM/BCCGELA001_08755 [fliM] + BCCGELA001_08770 [fliG]/BCCGELA001_31370 [fliG] acts indirectly on the complex of BCCGELA001_08750 [motA]/BCCGELA001_15785 [motA] + BCCGELA001_08850 [motB]/BCCGELA001_15790 [motB].
- BCCGELA001_02255 [cheR] group (BCCGELA001_02255 [cheR], BCCGELA001_07645 [cheR], BCCGELA001_28270 [cheR], BCCGELA001_21995 [cheBR]) activates and inhibits BCCGELA001_02550 [mcp] group by methylation.
- BCCGELA001_06215 [cheZ] inhibits BCCGELA001_02250 [cheY] group by dephosphorylation.
- BCCGELA001_08765 [fliN]/BCCGELA001_22065 [fliN]/BCCGELA001_31380 [fliN] inhibits BCCGELA001_02250 [cheY] group by dephosphorylation.
- D-Ribose activates BCCGELA001_14815 [rbsB] group (BCCGELA001_14815 [rbsB], BCCGELA001_14885 [rbsB], BCCGELA001_20735 [rbsB], BCCGELA001_31450 [rbsB], BCCGELA001_34015 [rbsB]).

## Genes
- BCCGELA001_02240: ATPase [K03407; EC 2.7.13.3]
- BCCGELA001_02245: chemotaxis protein CheW [K03408]
- BCCGELA001_02250: two-component system response regulator [K03413]
- BCCGELA001_02255: chemotaxis protein CheR [K00575; EC 2.1.1.80]
- BCCGELA001_02550: methyl-accepting chemotaxis protein [K03406]
- BCCGELA001_02555: methyl-accepting chemotaxis protein [K03406]
- BCCGELA001_03415: methyl-accepting chemotaxis protein [K03406]
- BCCGELA001_04080: methyl-accepting chemotaxis protein [K03406]
- BCCGELA001_06215: chemotaxis protein [K03414]
- BCCGELA001_06455: two-component system response regulator [K03413]
- BCCGELA001_07225: chemotaxis protein [K03406]
- BCCGELA001_07625: ATPase [K03407; EC 2.7.13.3]
- BCCGELA001_07630: chemotaxis protein CheW [K03408]
- BCCGELA001_07635: two-component system response regulator [K03413]
- BCCGELA001_07640: chemotaxis response regulator protein-glutamate methylesterase [K03412; EC 3.1.1.61, 3.5.1.44]
- BCCGELA001_07645: chemotaxis protein CheR [K00575; EC 2.1.1.80]
- BCCGELA001_08750: flagellar motor stator protein MotA [K02556]
- BCCGELA001_08755: flagellar motor switch protein FliM [K02416]
- BCCGELA001_08765: flagellar motor switch protein FliN [K02417]
- BCCGELA001_08770: flagellar motor switch protein FliG [K02410]
- BCCGELA001_08850: flagellar motor protein MotB [K02557]
- BCCGELA001_13130: chemotaxis protein [K03406]
- BCCGELA001_13135: chemotaxis protein [K03406]
- BCCGELA001_13420: chemotaxis protein [K03406]
- BCCGELA001_14815: ribose transport system substrate-binding protein [K10439]
- BCCGELA001_14885: ribose transport system substrate-binding protein [K10439]
- BCCGELA001_15785: flagellar motor protein PomA [K02556]
- BCCGELA001_15790: hypothetical protein [K02557]
- BCCGELA001_17570: methyl-accepting chemotaxis protein [K03406]
- BCCGELA001_18035: chemotaxis protein [K03406]
- BCCGELA001_20735: ribose transport system substrate-binding protein [K10439]
- BCCGELA001_21995: methyltransferase [K13924; EC 2.1.1.80, 3.1.1.61]
- BCCGELA001_22010: glutamate methylesterase [K03412; EC 3.1.1.61, 3.5.1.44]
- BCCGELA001_22065: hypothetical protein [K02417]
- BCCGELA001_22285: chemotaxis protein [K03406]
- BCCGELA001_22925: chemotaxis protein [K03406]
- fliM (BCCGELA001_24800): flagellar motor switch protein FliM [K02416]
- BCCGELA001_27030: chemotaxis protein [K03406]
- BCCGELA001_27035: chemotaxis protein [K03406]
- BCCGELA001_27235: methyl-accepting chemotaxis protein [K03406]
- BCCGELA001_28265: chemotaxis response regulator protein-glutamate methylesterase [K03412; EC 3.1.1.61, 3.5.1.44]
- BCCGELA001_28270: chemotaxis protein CheR [K00575; EC 2.1.1.80]
- BCCGELA001_28275: chemotaxis protein [K03406]
- BCCGELA001_28280: chemotaxis protein CheW [K03408]
- BCCGELA001_28290: chemotaxis protein CheW [K03408]
- BCCGELA001_28295: chemotaxis protein CheA [K03407; EC 2.7.13.3]
- BCCGELA001_28300: two-component system response regulator [K03413]
- BCCGELA001_31370: flagellar motor switch protein FliG [K02410]
- BCCGELA001_31380: flagellar motor switch protein [K02417]
- BCCGELA001_31450: ribose transport system substrate-binding protein [K10439]
- BCCGELA001_31590: chemotaxis protein [K03406]
- BCCGELA001_32080: histidine kinase [K03406]
- BCCGELA001_32270: chemotaxis protein [K03406]
- BCCGELA001_32275: chemotaxis protein [K03406]
- BCCGELA001_32550: methyl-accepting chemotaxis protein [K03406]
- BCCGELA001_33605: methyl-accepting chemotaxis protein [K03406]
- BCCGELA001_34015: ribose transport system substrate-binding protein [K10439]
- BCCGELA001_35025: methyl-accepting chemotaxis protein [K03406]

## Compounds on the reference map, across all species
L-Aspartate; Dipeptide; D-Ribose; D-Galactose; Maltose; Serine

## Related pathways
- Flagellar assembly
